One subsystem of Path2Models BMID000000142365, a genome-scale metabolic model of Escherichia coli LF82: 15 reactions and 33 genes.
The model assigns no subsystems; reactions are grouped by the KEGG pathway of their KEGG reaction, so a group may be only a fragment of its pathway. Arrows are two-way because the pipeline did not curate directions.

- D-xylulose 5-phosphate(2-) <-> L-ribulose 5-phosphate(2-) in the intracellular. L-ribulose-5-phosphate 4-epimerase (EC 5.1.3.4), encoded by LF82_0108 or LF82_2127 or LF82_2377 or MetaCyc_GJE3_61_MONOMER or MetaCyc_GJE3_3643_MONOMER or MetaCyc_GJE3_4362_MONOMER.
- L-xylulose 5-phosphate(2-) <-> L-ribulose 5-phosphate(2-) in the intracellular. L-ribulose-5-phosphate 3-epimerase (EC 5.-.-.-, 5.1.3.1, 5.1.3.22), encoded by LF82_2129 or LF82_2376 or MetaCyc_GJE3_3642_MONOMER or MetaCyc_GJE3_4361_MONOMER.
- H(+) + NADPH + 2,3-diketogulonate <-> NADP(+) + 3-dehydro-L-gulonate in the intracellular. 3-Dehydro-L-gulonate:NADP+ 2-oxidoreductase (EC 1.1.1.130), encoded by LF82_3339.
- H(+) + 3-dehydro-L-gulonate 6-phosphate + ADP <-> ATP + 3-dehydro-L-gulonate in the intracellular. ATP:3-dehydro-L-gulonate 6-phosphotransferase (EC 2.7.1.53), encoded by LF82_1250 or MetaCyc_GJE3_3640_MONOMER.
- H(+) + NADH(2-) + 2,3-diketogulonate <-> 3-dehydro-L-gulonate + NAD(+) in the intracellular. 3-Dehydro-L-gulonate:NAD+ 2-oxidoreductase (EC 1.1.1.130), encoded by LF82_3339 or MetaCyc_GJE3_3634_MONOMER.
- H2O + UDP-D-glucose(2-) + 2 NAD(+) <-> 3 H(+) + 2 NADH(2-) + UDP-alpha-D-glucuronate(3-) in the intracellular. UDP-glucose:NAD+ 6-oxidoreductase (EC 1.1.1.22), encoded by LF82_2358 or MetaCyc_GJE3_2060_MONOMER.
- ascorbate + Protein N(pi)-phospho-L-histidine <-> Protein histidine + L-ascorbate-6-phosphate in the intracellular. R07671 (EC 2.7.1.69), encoded by LF82_2372 or LF82_2373 or LF82_2374 or LF82_2479.
- H2O + L-ascorbate-6-phosphate <-> H(+) + 3-dehydro-L-gulonate 6-phosphate in the intracellular. R07677 (EC 3.1.1.-), encoded by LF82_2378 or MetaCyc_GJE3_4356_MONOMER.
- H(+) + 3-dehydro-L-gulonate 6-phosphate <-> L-xylulose 5-phosphate(2-) + CO(2) in the intracellular. 3-dehydro-L-gulonate-6-phosphate carboxy-lyase (EC 4.1.1.85), encoded by LF82_2128 or LF82_2375 or MetaCyc_GJE3_3641_MONOMER or MetaCyc_GJE3_4360_MONOMER.
- pyruvate + 2-hydroxy-3-oxopropanoate <-> 2-dehydro-3-deoxy-D-glucarate(2-) in the intracellular. R03277 (EC 4.1.2.20), encoded by LF82_0805 or MetaCyc_GJE3_3172_MONOMER.
- H2O + 2-dehydro-3-deoxy-D-glucarate(2-) <-> D-glucarate in the intracellular. D-glucarate hydro-lyase (EC 4.2.1.40), encoded by LF82_0957.
- H2O + 5-dehydro-4-deoxy-D-glucarate(2-) <-> D-glucarate in the intracellular. D-Glucarate hydro-lyase (EC 4.2.1.40), encoded by LF82_0957 or MetaCyc_GJE3_2784_MONOMER or MetaCyc_GJE3_2785_MONOMER.
- pyruvate + 2-hydroxy-3-oxopropanoate <-> 5-dehydro-4-deoxy-D-glucarate(2-) in the intracellular. 5-Dehydro-4-deoxy-D-glucarate tartronate-semialdehyde-lyase (EC 4.1.2.20), encoded by LF82_0805 or MetaCyc_GJE3_3172_MONOMER.
- H2O + 5-dehydro-4-deoxy-D-glucarate(2-) <-> D-galactarate in the intracellular. galactarate hydro-lyase (5-dehydro-4-deoxy-D-glucarate-forming) (EC 4.2.1.42), encoded by LF82_0803 or MetaCyc_GJE3_3174_MONOMER.
- H2O + L-galactose 1-phosphate(2-) <-> L-galactopyranose + phosphate in the intracellular. R07674 (EC 3.1.3.-), no gene assigned.

Subsystem: Ascorbate and aldarate metabolism